beta-Alanine metabolism in Lactiplantibacillus plantarum
Subsystem of Lactobacillus plantarum strain FlyG20.1.4 (Tjmoutinho/Lactobacillus), a genome-scale metabolic model of Lactiplantibacillus plantarum. It holds 4 reactions and 4 genes.
The model file names no subsystems; reactions are grouped by the subsystem or pathway that their identifiers have in BiGG, VMH, KEGG or MetaCyc, so a group may be only a fragment of its pathway.

reaction | equation | compartment | EC | gene rule | PMID
N-Acetyl-beta-alanine amidohydrolase | H2O + N-Acetyl-beta-alanine <-> Acetate + beta-Alanine | cytosol | 3.5.1.21 | 1590_._608_._peg_._1315 | -
3-aminopropanal:NAD+ oxidoreductase | NADH + 2 H+ + beta-Alanine <-> H2O + NAD + 3-Aminopropanal | cytosol | 1.2.1.-, 1.2.1.19, 1.2.1.3 | 1590_._608_._peg_._3011 | -
beta-alanyl-CoA ammonia-lyase (acryloyl-CoA-forming) | beta-Alanyl-CoA <-> NH3 + Acrylyl-CoA | cytosol | 4.3.1.6 | 1590_._608_._peg_._1467 | -
L-aspartate 1-carboxy-lyase (beta-alanine-forming) | L-Aspartate + H+ -> CO2 + beta-Alanine | cytosol | 4.1.1.11, 4.1.1.15 | 1590_._608_._peg_._2522 | -

Genes: 1590_._608_._peg_._1315, 1590_._608_._peg_._1467, 1590_._608_._peg_._2522, 1590_._608_._peg_._3011